Vitamin B6 metabolism in Helicobacter pylori GAM83T
Subsystem of AGORA2 Helicobacter pylori GAM83T, a genome-scale metabolic model of Helicobacter pylori GAM83T, version 2.01. It holds 12 reactions and 13 genes.
Reactions are grouped by the subsystem they have in other AGORA2 strains.

1. Erythrose 4-phosphate dehydrogenase, EC 1.2.1.72
   D-Erythrose 4-phosphate + H2O + NAD+ <=> 4-Phospho-D-erythronate + 2 H+ + NADH  (cytoplasm)
   Genes: 1159056.3.147.peg or 1159056.3.1589.peg

2. Erythronate 4-phosphate (4per) dehydrogenase, EC 1.1.1.290
   4-Phospho-D-erythronate + NAD+ <=> H+ + NADH + 2-Oxo-3-hydroxy-4-phosphobutanoate  (cytoplasm)
   Genes: 1159056.3.1353_4.peg or 1159056.3.940_4.peg

3. O-Phospho-4-hydroxy-L-threonine:2-oxoglutarate aminotransferase, EC 2.6.1.52
   L-glutamate + 2-Oxo-3-hydroxy-4-phosphobutanoate <=> 2-Oxoglutarate + O-Phospho-4-hydroxy-L-threonine  (cytoplasm)
   Genes: 1159056.3.769.peg

4. 4-Hydroxy-L-threonine synthase, EC 4.2.3.1
   H2O + O-Phospho-4-hydroxy-L-threonine => 4-Hydroxy-L-threonine + phosphate  (cytoplasm)
   Genes: WP_001965013.1 or HMPREF1428_RS05690

5. NAD-dependent threonine 4-phosphate dehydrogenase, EC 1.1.1.262
   NAD+ + O-Phospho-4-hydroxy-L-threonine <=> 2-Amino-3-oxo-4-phosphonooxybutyrate + H+ + NADH  (cytoplasm)
   Genes: 1159056.3.1249_6.peg

6. 4-hydroxythreonine-4-phosphate dehydrogenase, EC 1.1.1.262
   2-Amino-3-oxo-4-phosphonooxybutyrate + H+ => 3-Amino-2-oxopropyl phosphate + CO2  (cytoplasm)
   Genes: HMPREF1428_RS05160 or WP_001965776.1

7. pyridoxine 5-phosphate synthase, EC 2.6.99.2
   3-Amino-2-oxopropyl phosphate + 1-deoxy-D-xylulose 5-phosphate => 2 H2O + H+ + Pyridoxine 5-phosphate + phosphate  (cytoplasm)
   Genes: 1159056.3.1248.peg

8. 4-(phosphonooxy)threonine:NAD oxidoreductase
   NAD+ + O-Phospho-4-hydroxy-L-threonine <=> 3-Amino-2-oxopropyl phosphate + CO2 + NADH  (cytoplasm)
   Genes: HMPREF1428_RS05160 or WP_001965776.1

9. Pyridoxamine Kinase, EC 2.7.1.35
   ATP + Pyridoxamine => ADP + H+ + Pyridoxamine 5-phosphate  (cytoplasm)
   Genes: WP_025451607.1 or HMPREF1428_RS08060

10. Pyridoxine Kinase, EC 2.7.1.35
   ATP + Pyridoxine => ADP + H+ + Pyridoxine 5-phosphate  (cytoplasm)
   Genes: HMPREF1428_RS08060 or WP_025451607.1

11. Pyridoxine:Oxygen Oxidoreductase (Deaminating) irreversible
   O2 + Pyridoxine => Hydrogen peroxide + Pyridoxal  (cytoplasm)

12. Pyridoxal Kinase, EC 2.7.1.35
   ATP + Pyridoxal => ADP + H+ + Pyridoxal 5-phosphate  (cytoplasm)
   Genes: WP_025451607.1 or HMPREF1428_RS08060